Path2Models BMID000000142153: Terpenoid backbone biosynthesis
Organism: Felis catus
15 reactions and 19 genes.
The model assigns no subsystems; reactions are grouped by the KEGG pathway of their KEGG reaction, so a group may be only a fragment of its pathway. Arrows are two-way because the pipeline did not curate directions.

- H(+) + CoA + (3S)-3-hydroxy-3-methylglutaryl-CoA(5-) ⇌ acetoacetyl-CoA(4-) + H2O + acetyl-CoA(4-) in the intracellular. acetyl-CoA:acetoacetyl-CoA C-acetyltransferase (thioester-hydrolysing, carboxymethyl-forming) (EC 2.3.3.10, 4.1.3.5), encoded by HMGCS2 or HMGCS1.
- CoA + acetoacetyl-CoA(4-) ⇌ 2 acetyl-CoA(4-) in the intracellular. Acetyl-CoA:acetyl-CoA C-acetyltransferase (EC 2.3.1.16, 2.3.1.9), encoded by ACAT1 or ACAT2.
- 2 H(+) + (3S)-3-hydroxy-3-methylglutaryl-CoA(5-) + 2 NADPH ⇌ CoA + (R)-mevalonate + 2 NADP(+) in the intracellular. (R)-Mevalonate:NADP+ oxidoreductase (CoA acylating) (EC 1.1.1.34), encoded by HMGCR.
- H(+) + (R)-5-phosphonatomevalonate(3-) + ADP ⇌ ATP + (R)-mevalonate in the intracellular. ATP:(R)-mevalonate 5-phosphotransferase (EC 2.7.1.36), encoded by MVK.
- H(+) + CO(2) + ADP + Isopentenyl diphosphate + phosphate ⇌ ATP + (R)-Mevalonate-5-diphosphate in the intracellular. ATP:(R)-5-diphosphomevalonate carboxy-lyase (adding ATP; isopentenyl-diphosphate-forming) (EC 4.1.1.33), encoded by MVD.
- (R)-Mevalonate-5-diphosphate + ADP ⇌ H(+) + ATP + (R)-5-phosphonatomevalonate(3-) in the intracellular. ATP:(R)-5-phosphomevalonate phosphotransferase (EC 2.7.4.2), encoded by PMVK.
- Dimethylallyl diphosphate + Isopentenyl diphosphate ⇌ Geranyl diphosphate + diphosphate(3-) in the intracellular. GPPSYN-RXN (EC 2.5.1.1, 2.5.1.10, 2.5.1.29), encoded by GGPS1 or FDPS.
- Geranyl diphosphate + Isopentenyl diphosphate ⇌ diphosphate(3-) + Farnesyl diphosphate in the intracellular. Geranyl-diphosphate:isopentenyl-diphosphate geranyltrans-transferase (EC 2.5.1.1, 2.5.1.10, 2.5.1.29), encoded by GGPS1 or FDPS.
- Farnesyl diphosphate + Isopentenyl diphosphate ⇌ diphosphate(3-) + Geranylgeranyl diphosphate in the intracellular. trans,trans-Farnesyl-diphosphate:isopentenyl-diphosphate farnesyltranstransferase (EC 2.5.1.29), encoded by GGPS1.
- Farnesyl diphosphate + Isopentenyl diphosphate ⇌ diphosphate(3-) + Dehydrodolichol diphosphate in the intracellular. (2E,6E)-farnesyl-diphosphate:isopentenyl-diphosphate cistransferase (adding 10-55 isopentenyl units) (EC 2.5.1.87), encoded by DHDDS.
- H(+) + Farnesyl diphosphate + 7 Isopentenyl diphosphate ⇌ 7 diphosphate(3-) + all-trans-decaprenyl diphosphate in the intracellular. (2E,6E)-farnesyl-diphosphate:isopentenyl-diphosphate farnesyltranstransferase (adding 7 isopentenyl units) (EC 2.5.1.91), encoded by PDSS1 or PDSS2.
- Farnesyl diphosphate + Protein-cysteine ⇌ diphosphate(3-) + S-Farnesyl protein in the intracellular. farnesyl-diphosphate:protein-cysteine farnesyltransferase (EC 2.5.1.58), encoded by FNTB or FNTA.
- H2O + S-Farnesyl protein ⇌ a peptide + Protein C-terminal S-farnesyl-L-cysteine in the intracellular. CAAX protease (EC 3.4.22.-, 3.4.24.84), encoded by RCE1 or ZMPSTE24.
- S-adenosyl-L-homocysteine + Protein C-terminal S-farnesyl-L-cysteine methyl ester ⇌ S-adenosyl-L-methionine + Protein C-terminal S-farnesyl-L-cysteine in the intracellular. S-Adenosyl-L-methionine:protein-C-terminal-S-farnesyl-L-cysteine O-methyltransferase (EC 2.1.1.100), encoded by ICMT.
- H2O + dioxygen + S-(2E,6E)-farnesyl-L-cysteine ⇌ (2E,6E)-farnesal + hydrogen peroxide + L-cysteine zwitterion in the intracellular. S-(2E,6E)-farnesyl-L-cysteine oxidase (EC 1.8.3.5, 1.8.3.6), encoded by PCYOX1.